One subsystem of Path2Models BMID000000142346, a genome-scale metabolic model of Alteromonas macleodii ATCC 27126: 25 reactions and 19 genes.
The model assigns no subsystems; reactions are grouped by the KEGG pathway of their KEGG reaction, so a group may be only a fragment of its pathway. Arrows are two-way because the pipeline did not curate directions.

1. dihydrofolate:NAD+ oxidoreductase, EC 1.5.1.3
   H(+) + NADH(2-) + folate <=> dihydrofolate(2-) + NAD(+)  (intracellular)
   Genes: MASE_02375
   KEGG R02235

2. 5,6,7,8-tetrahydrofolate:NAD+ oxidoreductase, EC 1.5.1.3
   H(+) + NADH(2-) + dihydrofolate(2-) <=> (6S)-5,6,7,8-tetrahydrofolate + NAD(+)  (intracellular)
   Genes: MASE_02375 or MASE_17655
   KEGG R00936

3. 5,6,7,8-tetrahydrofolate:NAD+ oxidoreductase, EC 1.5.1.3
   2 H(+) + 2 NADH(2-) + folate <=> (6S)-5,6,7,8-tetrahydrofolate + 2 NAD(+)  (intracellular)
   Genes: MASE_02375
   KEGG R00937

4. 5,6,7,8-tetrahydrofolate:NADP+ oxidoreductase, EC 1.5.1.3
   H(+) + dihydrofolate(2-) + NADPH <=> NADP(+) + (6S)-5,6,7,8-tetrahydrofolate  (intracellular)
   Genes: MASE_02375 or MASE_17655
   KEGG R00939

5. dihydrofolate:NADP+ oxidoreductase, EC 1.5.1.3
   H(+) + NADPH + folate <=> dihydrofolate(2-) + NADP(+)  (intracellular)
   Genes: MASE_02375
   KEGG R02236

6. 7,8-dihydropteroate:L-glutamate ligase (ADP-forming), EC 6.3.2.12, 6.3.2.17
   H(+) + dihydrofolate(2-) + ADP + phosphate <=> ATP + L-glutamate + 7,8-dihydropteroate  (intracellular)
   Genes: MASE_11665
   KEGG R02237

7. 2-amino-4-hydroxy-6-hydroxymethyl-7,8-dihydropteridine-diphosphate:4-aminobenzoate 2-amino-4-hydroxydihydropteridine-6-methenyltransferase, EC 2.5.1.15
   2-Amino-4-hydroxy-6-hydroxymethyl-7,8-dihydropteridine diphosphate + 4-aminobenzoate <=> diphosphate(3-) + 7,8-dihydropteroate  (intracellular)
   Genes: MASE_08685
   KEGG R03067

8. 2-amino-4-hydroxy-6-hydroxymethyl-7,8-dihydropteridine:4-aminobenzoate 2-amino-4-hydroxydihydropteridine-6-methenyltransferase, EC 2.5.1.15
   H2O + 7,8-dihydropteroate <=> 4-aminobenzoate + 2-amino-6-(hydroxymethyl)-7,8-dihydropteridin-4-ol  (intracellular)
   Genes: MASE_08685
   KEGG R03066

9. ATP:2-amino-4-hydroxy-6-hydroxymethyl-7,8-dihydropteridine 6'-pyrophosphotransferase, EC 2.7.6.3
   H(+) + 2-Amino-4-hydroxy-6-hydroxymethyl-7,8-dihydropteridine diphosphate + AMP <=> ATP + 2-amino-6-(hydroxymethyl)-7,8-dihydropteridin-4-ol  (intracellular)
   Genes: MASE_02980 or MASE_17345
   KEGG R03503

10. 2-amino-4-hydroxy-6-(D-erythro-1,2,3-trihydroxypropyl)-7,8-dihydropteridine glycolaldehyde-lyase, EC 4.1.2.25
   7,8-dihydroneopterin <=> glycolaldehyde + 2-amino-6-(hydroxymethyl)-7,8-dihydropteridin-4-ol  (intracellular)
   Genes: MASE_02975
   KEGG R03504

11. 4-amino-4-deoxychorismate pyruvate-lyase, EC 4.1.3.38
   H(+) + pyruvate + 4-aminobenzoate <=> 4-amino-4-deoxychorismate(1-)  (intracellular)
   Genes: MASE_07925
   KEGG R05553

12. chorismate:L-glutamine aminotransferase, EC 2.6.1.85
   chorismate(2-) + L-glutamine zwitterion <=> 4-amino-4-deoxychorismate(1-) + L-glutamate  (intracellular)
   Genes: MASE_09510
   KEGG R01716

13. Tetrahydrofolyl-[Glu](n):L-glutamate gamma-ligase (ADP-forming), EC 6.3.2.17
   Tetrahydrofolyl-[Glu](n) + ATP + L-glutamate <=> Tetrahydrofolyl-[Glu](n) + ADP + phosphate  (intracellular)
   Genes: MASE_11665
   KEGG R04241

14. Tetrahydrofolate:L-glutamate gamma-ligase (ADP-forming), EC 6.3.2.17
   ATP + (6S)-5,6,7,8-tetrahydrofolate + L-glutamate <=> a tetrahydrofolate-glutamate + ADP + phosphate  (intracellular)
   Genes: MASE_11665
   KEGG R00942

15. GTP 8,9-lyase (cyclic pyranopterin monophosphate-forming), EC 4.1.99.18
   H2O + GTP <=> diphosphate(3-) + cyclic pyranopterin monophosphate hydrate  (intracellular)
   Genes: MASE_06355 or MASE_10795
   KEGG R09394

16. R09395
   cyclic pyranopterin monophosphate hydrate + 2 a sulfur acceptor <=> Molybdopterin  (intracellular)
   Genes: MASE_10785 or MASE_10790
   KEGG R09395

17. 5,6,7,8-tetrahydrofolate:NADP+ oxidoreductase, EC 1.5.1.3
   2 H(+) + 2 NADPH + folate <=> 2 NADP(+) + (6S)-5,6,7,8-tetrahydrofolate  (intracellular)
   Genes: MASE_02375
   KEGG R00940

18. 7-aminomethyl-7-carbaguanine:NADP+ oxidoreductase, EC 1.7.1.13
   3 H(+) + 7-cyano-7-deazaguanine + 2 NADPH <=> 7-ammoniomethyl-7-deazaguanine + 2 NADP(+)  (intracellular)
   Genes: MASE_04375
   KEGG R07605

19. 2-Amino-4-hydroxy-6-(erythro-1,2,3-trihydroxypropyl) dihydropteridine triphosphate hydrolase, EC 3.5.4.16
   H(+) + H2O + 7,8-dihydroneopterin 3'-triphosphate(4-) <=> 2,5-Diamino-6-(5'-triphosphoryl-3',4'-trihydroxy-2'-oxopentyl)- amino-4-oxopyrimidine  (intracellular)
   Genes: MASE_17650
   KEGG R04639

20. 2,5-Diaminopyrimidine nucleoside triphosphate mutase, EC 3.5.4.16
   H(+) + triaminopyrimidine triphosphate <=> 2,5-Diamino-6-(5'-triphosphoryl-3',4'-trihydroxy-2'-oxopentyl)- amino-4-oxopyrimidine  (intracellular)
   Genes: MASE_17650
   KEGG R05048

21. GTP 8,9-hydrolase, EC 3.5.4.16
   H(+) + H2O + GTP <=> Formamidopyrimidine nucleoside triphosphate  (intracellular)
   Genes: MASE_17650
   KEGG R00428

22. formamidopyrimidine nucleoside triphosphate amidohydrolase, EC 3.5.4.16
   H2O + Formamidopyrimidine nucleoside triphosphate <=> 2 H(+) + formate + triaminopyrimidine triphosphate  (intracellular)
   Genes: MASE_17650
   KEGG R05046

23. 2-Amino-4-hydroxy-6-(erythro-1,2,3-trihydroxypropyl) dihydropteridine triphosphate phosphohydrolase (alkaline optimum), EC 3.1.3.1
   3 H2O + 7,8-dihydroneopterin 3'-triphosphate(4-) <=> 2 H(+) + 3 phosphate + 7,8-dihydroneopterin  (intracellular)
   Genes: MASE_13030 or MASE_16915
   KEGG R04620

24. 6-carboxy-5,6,7,8-tetrahydropterin ammonia-lyase, EC 4.3.99.3
   H(+) + 6-carboxy-5,6,7,8-tetrahydropterin <=> NH4(+) + 7-carboxy-7-deazaguanine  (intracellular)
   Genes: MASE_05680
   KEGG R10002

25. 7-carboxy-7-carbaguanine:ammonia ligase (ADP-forming), EC 6.3.4.20
   H(+) + H2O + 7-cyano-7-deazaguanine + ADP + phosphate <=> NH4(+) + ATP + 7-carboxy-7-deazaguanine  (intracellular)
   Genes: MASE_05675
   KEGG R09978

Genes: MASE_02375, MASE_17655, MASE_09510, MASE_07925, MASE_11665, MASE_08685, MASE_02980, MASE_17345, MASE_02975, MASE_17650, MASE_13030, MASE_16915, MASE_06355, MASE_10795, MASE_10785, MASE_10790, MASE_05680, MASE_05675, MASE_04375

Subsystem: Folate biosynthesis